Transport, Outer Membrane in Escherichia coli (genome 562.28692)
Subsystem of BiGGr 562_28692, a genome-scale metabolic model of Escherichia coli (genome 562.28692). It holds 39 reactions and 21 genes.
The model file names no subsystems; reactions are grouped by the subsystem or pathway that their identifiers have in BiGG, VMH, KEGG or MetaCyc, so a group may be only a fragment of its pathway.

reaction | equation | compartment | EC | gene rule | PMID
Guanine transport via diffusion (extracellular to periplasm) | guanine [extracellular space] <=> guanine [periplasm] | several | - | AADPMOIP_04011 | -
inosine transport via diffusion (extracellular to periplasm) | inosine [extracellular space] <=> inosine [periplasm] | several | - | AADPMOIP_04011 | -
maltoseMaltotriose transport via diffusion (extracellular to periplasm) irreversible | maltose [extracellular space] => maltose [periplasm] | several | - | AADPMOIP_04839 | -
deoxyuridine transport via diffusion (extracellular to periplasm) | 2'-deoxyuridine [extracellular space] <=> 2'-deoxyuridine [periplasm] | several | - | AADPMOIP_04011 | -
aerobactin secretion (to extracellular) | aerobactinate(3-) [periplasm] + hydron [periplasm] => aerobactinate(3-) [extracellular space] + hydron [cytosol] | several | - | - | -
uridine transport via diffusion (extracellular to periplasm) | uridine [extracellular space] <=> uridine [periplasm] | several | - | AADPMOIP_04011 | -
protoheme transport irreversible out via diffusion (periplasm to extracellular) | ferroheme b(2-) [periplasm] => ferroheme b(2-) [extracellular space] | several | - | - | -
Fatty acid (dodecanoate) transport via facilitated irreversible diffusion (extracellular to periplasm) | dodecanoate [extracellular space] => dodecanoate [periplasm] | several | - | AADPMOIP_01308 | -
Tetradecanoate transport via facilitated irreversible diffusion (extracellular to periplasm) | tetradecanoate [extracellular space] => tetradecanoate [periplasm] | several | - | AADPMOIP_01308 | -
Hexadecanoate transport via facilitated irreversible diffusion (extracellular to periplasm) | hexadecanoate [extracellular space] => hexadecanoate [periplasm] | several | - | AADPMOIP_01308 | -
Octadecanoate transport via facilitated irreversible diffusion (extracellular to periplasm) | octadecanoate [extracellular space] => octadecanoate [periplasm] | several | - | AADPMOIP_01308 | -
Octadecenoate (n-C18:1) transport via facilitated irreversible diffusion (extracellular to periplasm) | oleate [extracellular space] => oleate [periplasm] | several | - | AADPMOIP_01308 | -
adenosine transport via diffusion (extracellular to periplasm) | adenosine [extracellular space] <=> adenosine [periplasm] | several | - | AADPMOIP_04011 | -
deoxyadenosine transport via diffusion (extracellular to periplasm) | 2'-deoxyadenosine [extracellular space] <=> 2'-deoxyadenosine [periplasm] | several | - | AADPMOIP_04011 | -
deoxycytidine transport via diffusion (extracellular to periplasm) | 2'-deoxycytidine [extracellular space] <=> 2'-deoxycytidine [periplasm] | several | - | AADPMOIP_04011 | -
N-acetylneuraminate transport via diffusion (extracellular to periplasm) | N-acetyl-beta-neuraminate [extracellular space] <=> N-acetyl-beta-neuraminate [periplasm] | several | - | AADPMOIP_04495 or AADPMOIP_03378 or AADPMOIP_01476 | -
copper transport out via proton antiport | copper(1+) [cytosol] + hydron [extracellular space] => copper(1+) [extracellular space] + hydron [cytosol] | several | - | AADPMOIP_03820 and AADPMOIP_03818 and AADPMOIP_03819 and AADPMOIP_03817 | -
Tetradecenoate transport via facilitated irreversible diffusion (extracellular to periplasm) | myristoleate [extracellular space] => myristoleate [periplasm] | several | - | AADPMOIP_01308 | -
Hexadecenoate transport via facilitated irreversible diffusion (extracellular to periplasm) | palmitoleate [extracellular space] => palmitoleate [periplasm] | several | - | AADPMOIP_01308 | -
myo-inositol phosphate transport via diffusion (extracellular to periplasm) | myo-inositol hexakisphosphate(12-) [extracellular space] => myo-inositol hexakisphosphate(12-) [periplasm] | several | - | - | -
Chloramphenicol transport via TolC system | chloramphenicol [periplasm] + hydron [periplasm] => chloramphenicol [extracellular space] + hydron [cytosol] | several | - | (AADPMOIP_03957 and AADPMOIP_00404 and AADPMOIP_01204) or (AADPMOIP_03957 and AADPMOIP_00404 and AADPMOIP_03958) | -
Minocycline transport via TolC system | hydron [periplasm] + minocycline zwitterion [periplasm] => hydron [cytosol] + minocycline zwitterion [extracellular space] | several | - | (AADPMOIP_03957 and AADPMOIP_00404 and AADPMOIP_01204) or (AADPMOIP_03957 and AADPMOIP_00404 and AADPMOIP_03958) | -
Doxorubicin transport via TolC system | doxorubicin [periplasm] + hydron [periplasm] => doxorubicin [extracellular space] + hydron [cytosol] | several | - | (AADPMOIP_03957 and AADPMOIP_00404 and AADPMOIP_03958) or (AADPMOIP_03957 and AADPMOIP_00404 and AADPMOIP_01204) | -
Tetracycline transport via TolC system | hydron [periplasm] + tetracycline zwitterion [periplasm] => hydron [cytosol] + tetracycline zwitterion [extracellular space] | several | - | (AADPMOIP_03957 and AADPMOIP_00404 and AADPMOIP_01204) or (AADPMOIP_03957 and AADPMOIP_00404 and AADPMOIP_03958) | -
Methane Transport(extracellular via diffusion) | methane [extracellular space] <=> methane [periplasm] | several | - | - | -
2,3-dihydroxypropane 1-sulfonate transport via diffusion | 3-sulfopropanediol(1-) [extracellular space] <=> 3-sulfopropanediol(1-) [periplasm] | several | - | AADPMOIP_05014 | -
2-Deoxy-D-glucose transport via diffusion (extracellular) | 2-deoxy-D-glucopyranose [extracellular space] <=> 2-deoxy-D-glucopyranose [periplasm] | several | - | AADPMOIP_02544 or AADPMOIP_04136 or AADPMOIP_01476 or AADPMOIP_03378 | -
sulphoquinovose transport via diffusion | 6-sulfo-alpha-D-quinovose(1-) [extracellular space] <=> 6-sulfo-alpha-D-quinovose(1-) [periplasm] | several | - | AADPMOIP_05014 | -
Cob(1)alamin transport via ton system (extermal) | cob(I)alamin(1-) [extracellular space] + hydron [periplasm] => cob(I)alamin(1-) [periplasm] + hydron [cytosol] | several | - | AADPMOIP_02699 and AADPMOIP_00430 and AADPMOIP_00429 and AADPMOIP_04913 | -
Cobinamide transport via ton system (extermal) | cobinamide [extracellular space] + hydron [periplasm] => cobinamide [periplasm] + hydron [cytosol] | several | - | AADPMOIP_02699 and AADPMOIP_00430 and AADPMOIP_00429 and AADPMOIP_04913 | -
Ai2 transport, outer membrane | (2R,4S)-2-methyltetrahydrofuran-2,3,3,4-tetrol [extracellular space] <=> (2R,4S)-2-methyltetrahydrofuran-2,3,3,4-tetrol [periplasm] | several | - | AADPMOIP_01476 or AADPMOIP_03378 or AADPMOIP_04136 or AADPMOIP_02544 | -
cesium transport via diffusion | caesium(1+) [extracellular space] <=> caesium(1+) [periplasm] | several | - | AADPMOIP_03378 or AADPMOIP_01476 or AADPMOIP_04136 or AADPMOIP_02544 | -
Adenosylcobalimin transport via ton system (extermal) | cobamamide [extracellular space] + hydron [periplasm] => cobamamide [periplasm] + hydron [cytosol] | several | - | AADPMOIP_02699 and AADPMOIP_00430 and AADPMOIP_00429 and AADPMOIP_04913 | -
methylphosphonic acid transport via diffusion (extracellular to periplasm) | methylphosphonate(1-) [extracellular space] <=> methylphosphonate(1-) [periplasm] | several | - | AADPMOIP_03378 or AADPMOIP_04136 or AADPMOIP_01476 or AADPMOIP_02544 | -
p-aminobenzoyl glutamate transport via diffusion (extracellular to periplasm) | N-(4-aminobenzoyl)-L-glutamate [extracellular space] <=> N-(4-aminobenzoyl)-L-glutamate [periplasm] | several | - | AADPMOIP_04136 or AADPMOIP_02544 or AADPMOIP_01476 or AADPMOIP_03378 | -
Novobiocin transport via TolC system | hydron [periplasm] + novobiocin [periplasm] => hydron [cytosol] + novobiocin [extracellular space] | several | - | (AADPMOIP_03957 and AADPMOIP_00404 and AADPMOIP_01204) or (AADPMOIP_03957 and AADPMOIP_00404 and AADPMOIP_03958) | -
Novobiocin transport via diffusion (extracellular to periplasm) | novobiocin [extracellular space] <=> novobiocin [periplasm] | several | - | none (spontaneous) | -
Rifampin transport via TolC system | hydron [periplasm] + rifampicin [periplasm] => hydron [cytosol] + rifampicin [extracellular space] | several | - | (AADPMOIP_03957 and AADPMOIP_00404 and AADPMOIP_03958) or (AADPMOIP_03957 and AADPMOIP_00404 and AADPMOIP_01204) | -
Rifampin transport via diffusion (extracellular to periplasm) | rifampicin [extracellular space] <=> rifampicin [periplasm] | several | - | none (spontaneous) | -